Ketogluconate Metabolism (SMP0464219)

Organism: Prevotella stercorea DSM 18206
Category: Metabolite Pathway / Metabolic
Propagated by homology from SMP0002017

Description
The ketogluconate metabolism starts with the degradation of 2,5-didehydro-D-gluconate either through a NADPH dependent 2,5-diketo-D-gluconate reductase resulting in the release of a NADP and 5-dehydro-D-gluconate or through a NADPH dependent 2,5-diketo-D-gluconate reductase protein complex resulting in the release of a NADP and a 2-keto-L-gulonate. The 2-keto-L-gulonate interacts with a NADPH 2-keto-L-gulonate reductase resulting in a NADP and a L-idonate. The L-idonate interacts with a NADP L-idonate 5-dehydrogenase resulting in the release of hydrogen ion, a NADPH and a 5-dehydro-D-gluconate. The 5-dehydro-D-gluconate interacts with a NADPH driven 5-keto-D-gluconate 5-reductase resulting in the release of a NADP and a D-gluconate. The other way to produce D-gluconate is by having 2,5-Didehydro-D-gluconate interacting with a NADPH and hydrogen ion resulting in the release of a NADP and a 2-keto-D-gluconate which then interact with NADPH a 2-keto-D-gluconate reductase resulting in a NADP and a D-gluconate The D-gluconate is phosphorylated by an ATP driven D-gluconate kinase resulting in a ADP, a hydrogen ion and a D-gluconate 6-phosphate. This compound can either join the Entner-Doudoroff pathway or be metabolized by a NADP dependent 6-phosphogluconate dehydrogenase resulting in a NADPH, a carbon dioxide and a D-ribulose 5-phosphate. The Entner-doudoroff pathway is dehydrated by a phosphogluconate dehydratase resulting in a water molecule and a 2-dehydro-3-deoxy-D-gluconate 6-phosphate. This compound then interacts with a 2-keto-3-deoxygluconate 6-phosphate aldolase resulting in a D-glyceraldehyde 3-phosphate and a pyruvic acid. The d-glyceraldehyde 3-phosphate is incorporated into a glycolysis while the pyruvic acid is decarboxylated into acetyl CoA